Pathway: Biosynthesis of amino acids - Pseudoalteromonas rubra
KEGG pathway prr01230
Organism: Pseudoalteromonas rubra (Prokaryotes > Bacteria > other Gammaproteobacteria > Pseudoalteromonas)
Derived from the reference map by orthology, which does not show that the pathway is active here.
Class: Pathway map

## Valine/isoleucine biosynthesis, pyruvate => valine / 2-oxobutanoate => isoleucine (module M00019, complete in this genome)
1. Pyruvate => (S)-2-Acetolactate. (S)-2-Acetolactate + CO2 <=> 2 Pyruvate (R00226, EC 2.2.1.6). Catalysed by acetolactate synthase I/II/III large subunit: AT705_10565, AT705_21830; acetolactate synthase I/III small subunit: ilvH (AT705_21825); acetolactate synthase II small subunit: AT705_10560.
2. (S)-2-Acetolactate <=> 3-Hydroxy-3-methyl-2-oxobutanoic acid (R05071, EC 1.1.1.86). Catalysed by ketol-acid reductoisomerase: AT705_05890.
3. 3-Hydroxy-3-methyl-2-oxobutanoic acid => (R)-2,3-Dihydroxy-3-methylbutanoate. (R)-2,3-Dihydroxy-3-methylbutanoate + NADP+ <=> 3-Hydroxy-3-methyl-2-oxobutanoic acid + NADPH + H+ (R04440, EC 1.1.1.86). Catalysed by ketol-acid reductoisomerase: AT705_05890.
* Alternative to steps 2-3: (S)-2-Acetolactate => (R)-2,3-Dihydroxy-3-methylbutanoate. (R)-2,3-Dihydroxy-3-methylbutanoate + NADP+ <=> (S)-2-Acetolactate + NADPH + H+ (R04439, EC 1.1.1.86). Catalysed by ketol-acid reductoisomerase: AT705_05890.
4. (R)-2,3-Dihydroxy-3-methylbutanoate => 3-Methyl-2-oxobutanoic acid. (R)-2,3-Dihydroxy-3-methylbutanoate <=> 3-Methyl-2-oxobutanoic acid + H2O (R04441, EC 4.2.1.9). Catalysed by dihydroxy-acid dehydratase: AT705_10550.
5. 3-Methyl-2-oxobutanoic acid <=> L-Valine. L-Valine + 2-Oxoglutarate <=> 3-Methyl-2-oxobutanoic acid + L-Glutamate (R01214, EC 2.6.1.42). Catalysed by branched-chain amino acid aminotransferase: AT705_10555.
6. New starting compound: 2-Oxobutanoate => (S)-2-Aceto-2-hydroxybutanoate. Pyruvate + 2-Oxobutanoate <=> (S)-2-Aceto-2-hydroxybutanoate + CO2 (R08648, EC 2.2.1.6). Catalysed by acetolactate synthase I/II/III large subunit: AT705_10565, AT705_21830; acetolactate synthase I/III small subunit: ilvH; acetolactate synthase II small subunit: AT705_10560.
7. (S)-2-Aceto-2-hydroxybutanoate <=> (R)-3-Hydroxy-3-methyl-2-oxopentanoate (R05069, EC 1.1.1.86). Catalysed by ketol-acid reductoisomerase: AT705_05890.
8. (R)-3-Hydroxy-3-methyl-2-oxopentanoate => (R)-2,3-Dihydroxy-3-methylpentanoate. (R)-2,3-Dihydroxy-3-methylpentanoate + NADP+ <=> (R)-3-Hydroxy-3-methyl-2-oxopentanoate + NADPH + H+ (R05068, EC 1.1.1.86). Catalysed by ketol-acid reductoisomerase: AT705_05890.
9. (R)-2,3-Dihydroxy-3-methylpentanoate => (S)-3-Methyl-2-oxopentanoic acid. (R)-2,3-Dihydroxy-3-methylpentanoate <=> (S)-3-Methyl-2-oxopentanoic acid + H2O (R05070, EC 4.2.1.9). Catalysed by dihydroxy-acid dehydratase: AT705_10550.
10. (S)-3-Methyl-2-oxopentanoic acid <=> L-Isoleucine. L-Isoleucine + 2-Oxoglutarate <=> (S)-3-Methyl-2-oxopentanoic acid + L-Glutamate (R02199, EC 2.6.1.42). Catalysed by branched-chain amino acid aminotransferase: AT705_10555.

## Lysine biosynthesis, succinyl-DAP pathway, aspartate => lysine (module M00016, complete in this genome)
1. L-Aspartate => 4-Phospho-L-aspartate. ATP + L-Aspartate <=> ADP + 4-Phospho-L-aspartate (R00480, EC 2.7.2.4). Catalysed by aspartate kinase: AT705_04445, AT705_07635; bifunctional aspartokinase / homoserine dehydrogenase 1: thrA (AT705_07420); bifunctional aspartokinase / homoserine dehydrogenase 2: AT705_13030.
2. 4-Phospho-L-aspartate => L-Aspartate 4-semialdehyde. L-Aspartate 4-semialdehyde + Orthophosphate + NADP+ <=> 4-Phospho-L-aspartate + NADPH + H+ (R02291, EC 1.2.1.11). Catalysed by aspartate-semialdehyde dehydrogenase: AT705_07135, AT705_22210.
3. L-Aspartate 4-semialdehyde => (2S,4S)-4-Hydroxy-2,3,4,5-tetrahydrodipicolinate. L-Aspartate 4-semialdehyde + Pyruvate <=> (2S,4S)-4-Hydroxy-2,3,4,5-tetrahydrodipicolinate + H2O (R10147, EC 4.3.3.7). Catalysed by 4-hydroxy-tetrahydrodipicolinate synthase: AT705_10590, AT705_21670.
4. (2S,4S)-4-Hydroxy-2,3,4,5-tetrahydrodipicolinate => 2,3,4,5-Tetrahydrodipicolinate. 2,3,4,5-Tetrahydrodipicolinate + NAD+ + H2O <=> (2S,4S)-4-Hydroxy-2,3,4,5-tetrahydrodipicolinate + NADH + H+ (R04198, EC 1.17.1.8). Catalysed by 4-hydroxy-tetrahydrodipicolinate reductase: AT705_02050. Alternatively: 2,3,4,5-Tetrahydrodipicolinate + NADP+ + H2O <=> (2S,4S)-4-Hydroxy-2,3,4,5-tetrahydrodipicolinate + NADPH + H+ (R04199, EC 1.17.1.8). Catalysed by 4-hydroxy-tetrahydrodipicolinate reductase: AT705_02050.
5. 2,3,4,5-Tetrahydrodipicolinate => N-Succinyl-2-L-amino-6-oxoheptanedioate. Succinyl-CoA + 2,3,4,5-Tetrahydrodipicolinate + H2O <=> CoA + N-Succinyl-2-L-amino-6-oxoheptanedioate (R04365, EC 2.3.1.117). Catalysed by 2,3,4,5-tetrahydropyridine-2,6-dicarboxylate N-succinyltransferase: AT705_10595, dapD (AT705_19035).
6. N-Succinyl-2-L-amino-6-oxoheptanedioate => N-Succinyl-LL-2,6-diaminoheptanedioate. N-Succinyl-LL-2,6-diaminoheptanedioate + 2-Oxoglutarate <=> N-Succinyl-2-L-amino-6-oxoheptanedioate + L-Glutamate (R04475, EC 2.6.1.17). Catalysed by acetylornithine/N-succinyldiaminopimelate aminotransferase: AT705_13170, AT705_21720.
7. N-Succinyl-LL-2,6-diaminoheptanedioate => LL-2,6-Diaminoheptanedioate. N-Succinyl-LL-2,6-diaminoheptanedioate + H2O <=> Succinate + LL-2,6-Diaminoheptanedioate (R02734, EC 3.5.1.18). Catalysed by succinyl-diaminopimelate desuccinylase: AT705_04530, AT705_10870, AT705_18295.
8. LL-2,6-Diaminoheptanedioate <=> meso-2,6-Diaminoheptanedioate (R02735, EC 5.1.1.7). Catalysed by diaminopimelate epimerase: dapF (AT705_12585).
9. meso-2,6-Diaminoheptanedioate => L-Lysine. meso-2,6-Diaminoheptanedioate <=> L-Lysine + CO2 (R00451, EC 4.1.1.20). Catalysed by diaminopimelate decarboxylase: AT705_10600, AT705_12590.

## Methionine biosynthesis, aspartate => homoserine => methionine (module M00017, complete in this genome)
1. L-Aspartate => 4-Phospho-L-aspartate. Reaction R00480 (AT705_04445, AT705_07635, thrA, AT705_13030), as in step 1 of module M00016.
2. 4-Phospho-L-aspartate => L-Aspartate 4-semialdehyde. Reaction R02291 (AT705_07135, AT705_22210), as in step 2 of module M00016.
3. L-Aspartate 4-semialdehyde => L-Homoserine. L-Homoserine + NAD+ <=> L-Aspartate 4-semialdehyde + NADH + H+ (R01773, EC 1.1.1.3). Catalysed by bifunctional aspartokinase / homoserine dehydrogenase 1: thrA; bifunctional aspartokinase / homoserine dehydrogenase 2: AT705_13030. Alternatively: L-Homoserine + NADP+ <=> L-Aspartate 4-semialdehyde + NADPH + H+ (R01775, EC 1.1.1.3). Catalysed by bifunctional aspartokinase / homoserine dehydrogenase 1: thrA; bifunctional aspartokinase / homoserine dehydrogenase 2: AT705_13030.
4. L-Homoserine => O-Succinyl-L-homoserine. Succinyl-CoA + L-Homoserine <=> CoA + O-Succinyl-L-homoserine (R01777, EC 2.3.1.46). Catalysed by homoserine O-succinyltransferase/O-acetyltransferase: AT705_17915.
5. O-Succinyl-L-homoserine => L-Cystathionine. O-Succinyl-L-homoserine + L-Cysteine <=> L-Cystathionine + Succinate (R03260, EC 2.5.1.48). Catalysed by cystathionine gamma-synthase: AT705_13025.
6. From the product of step 3: L-Homoserine => O-Phospho-L-homoserine. ATP + L-Homoserine <=> ADP + O-Phospho-L-homoserine (R01771, EC 2.7.1.39). Catalysed by homoserine kinase: AT705_07415.
7. O-Phospho-L-homoserine => L-Cystathionine. Reaction R13363. No gene is listed for this step.
8. L-Cystathionine => L-Homocysteine. L-Cystathionine + H2O <=> L-Homocysteine + Ammonia + Pyruvate (R01286, EC 4.4.1.13). Catalysed by cysteine-S-conjugate beta-lyase: AT705_01520.
9. L-Homocysteine => L-Methionine. 5-Methyltetrahydrofolate + L-Homocysteine <=> Tetrahydrofolate + L-Methionine (R00946, EC 2.1.1.13). Catalysed by 5-methyltetrahydrofolate--homocysteine methyltransferase: metH (AT705_17925). Alternatively: 5-Methyltetrahydropteroyltri-L-glutamate + L-Homocysteine <=> Tetrahydropteroyltri-L-glutamate + L-Methionine (R04405, EC 2.1.1.14). Catalysed by 5-methyltetrahydropteroyltriglutamate--homocysteine methyltransferase: AT705_23225.

## Histidine biosynthesis, PRPP => histidine (module M00026, complete in this genome)
1. 5-Phospho-alpha-D-ribose 1-diphosphate => 1-(5-Phospho-D-ribosyl)-ATP. 1-(5-Phospho-D-ribosyl)-ATP + Diphosphate <=> ATP + 5-Phospho-alpha-D-ribose 1-diphosphate (R01071, EC 2.4.2.17). Catalysed by ATP phosphoribosyltransferase: hisG (AT705_21920).
2. 1-(5-Phospho-D-ribosyl)-ATP => Phosphoribosyl-AMP. 1-(5-Phospho-D-ribosyl)-ATP + H2O <=> Phosphoribosyl-AMP + Diphosphate (R04035, EC 3.6.1.31). Catalysed by phosphoribosyl-AMP cyclohydrolase / phosphoribosyl-ATP pyrophosphohydrolase: AT705_21885.
3. Phosphoribosyl-AMP => 5-(5-Phospho-D-ribosylaminoformimino)-1-(5-phosphoribosyl)-imidazole-4-carboxamide. Phosphoribosyl-AMP + H2O <=> 5-(5-Phospho-D-ribosylaminoformimino)-1-(5-phosphoribosyl)-imidazole-4-carboxamide (R04037, EC 3.5.4.19). Catalysed by phosphoribosyl-AMP cyclohydrolase / phosphoribosyl-ATP pyrophosphohydrolase: AT705_21885.
4. 5-(5-Phospho-D-ribosylaminoformimino)-1-(5-phosphoribosyl)-imidazole-4-carboxamide <=> N-(5'-Phospho-D-1'-ribulosylformimino)-5-amino-1-(5''-phospho-D-ribosyl)-4-imidazolecarboxamide (R04640, EC 5.3.1.16). Catalysed by phosphoribosylformimino-5-aminoimidazole carboxamide ribotide isomerase: AT705_21895.
5. N-(5'-Phospho-D-1'-ribulosylformimino)-5-amino-1-(5''-phospho-D-ribosyl)-4-imidazolecarboxamide => D-erythro-1-(Imidazol-4-yl)glycerol 3-phosphate. N-(5'-Phospho-D-1'-ribulosylformimino)-5-amino-1-(5''-phospho-D-ribosyl)-4-imidazolecarboxamide + L-Glutamine <=> D-erythro-1-(Imidazol-4-yl)glycerol 3-phosphate + 1-(5'-Phosphoribosyl)-5-amino-4-imidazolecarboxamide + L-Glutamate (R04558, EC 4.3.2.10). Catalysed by imidazole glycerol-phosphate synthase subunit HisF: AT705_21890; imidazole glycerol-phosphate synthase subunit HisH: AT705_21900.
6. D-erythro-1-(Imidazol-4-yl)glycerol 3-phosphate => 3-(Imidazol-4-yl)-2-oxopropyl phosphate. D-erythro-1-(Imidazol-4-yl)glycerol 3-phosphate <=> 3-(Imidazol-4-yl)-2-oxopropyl phosphate + H2O (R03457, EC 4.2.1.19). Catalysed by imidazoleglycerol-phosphate dehydratase / histidinol-phosphatase: AT705_21905.
7. 3-(Imidazol-4-yl)-2-oxopropyl phosphate => L-Histidinol phosphate. L-Histidinol phosphate + 2-Oxoglutarate <=> 3-(Imidazol-4-yl)-2-oxopropyl phosphate + L-Glutamate (R03243, EC 2.6.1.9). Catalysed by histidinol-phosphate aminotransferase: AT705_21910.
8. L-Histidinol phosphate => L-Histidinol. L-Histidinol phosphate + H2O <=> L-Histidinol + Orthophosphate (R03013, EC 3.1.3.15). Catalysed by imidazoleglycerol-phosphate dehydratase / histidinol-phosphatase: AT705_21905; histidinol-phosphatase: AT705_10775.
9. L-Histidinol => L-Histidinal. L-Histidinol + NAD+ <=> L-Histidinal + NADH + H+ (R03012, EC 1.1.1.23). Catalysed by histidinol dehydrogenase: hisD (AT705_21915).
10. L-Histidinal => L-Histidine. L-Histidinal + H2O + NAD+ <=> L-Histidine + NADH + H+ (R01163, EC 1.1.1.23). Catalysed by histidinol dehydrogenase: hisD.

## Shikimate pathway, phosphoenolpyruvate + erythrose-4P => chorismate (module M00022, complete in this genome)
1. Phosphoenolpyruvate + D-Erythrose 4-phosphate => 2-Dehydro-3-deoxy-D-arabino-heptonate 7-phosphate. Phosphoenolpyruvate + D-Erythrose 4-phosphate + H2O <=> 2-Dehydro-3-deoxy-D-arabino-heptonate 7-phosphate + Orthophosphate (R01826, EC 2.5.1.54). Catalysed by 3-deoxy-7-phosphoheptulonate synthase: AT705_22275.
2. 2-Dehydro-3-deoxy-D-arabino-heptonate 7-phosphate => 3-Dehydroquinate. 2-Dehydro-3-deoxy-D-arabino-heptonate 7-phosphate <=> 3-Dehydroquinate + Orthophosphate (R03083, EC 4.2.3.4). Catalysed by 3-dehydroquinate synthase: AT705_13070.
3. 3-Dehydroquinate => 3-Dehydroshikimate. 3-Dehydroquinate <=> 3-Dehydroshikimate + H2O (R03084, EC 4.2.1.10). Catalysed by 3-dehydroquinate dehydratase II: AT705_10440.
4. 3-Dehydroshikimate => Shikimate. Shikimate + NADP+ <=> 3-Dehydroshikimate + NADPH + H+ (R02413, EC 1.1.1.25). Catalysed by shikimate dehydrogenase: AT705_12305.
5. Shikimate => Shikimate 3-phosphate. ATP + Shikimate <=> ADP + Shikimate 3-phosphate (R02412, EC 2.7.1.71). Catalysed by shikimate kinase: aroK (AT705_13065).
6. Shikimate 3-phosphate => 5-O-(1-Carboxyvinyl)-3-phosphoshikimate. Phosphoenolpyruvate + Shikimate 3-phosphate <=> Orthophosphate + 5-O-(1-Carboxyvinyl)-3-phosphoshikimate (R03460, EC 2.5.1.19). Catalysed by 3-phosphoshikimate 1-carboxyvinyltransferase: AT705_03335.
7. 5-O-(1-Carboxyvinyl)-3-phosphoshikimate => Chorismate. 5-O-(1-Carboxyvinyl)-3-phosphoshikimate <=> Chorismate + Orthophosphate (R01714, EC 4.2.3.5). Catalysed by chorismate synthase: AT705_06075.

## Tryptophan biosynthesis, chorismate => tryptophan (module M00023, complete in this genome)
1. Chorismate => Anthranilate. Chorismate + Ammonia <=> Anthranilate + Pyruvate + H2O (R00985, EC 4.1.3.27). Catalysed by anthranilate synthase component I: AT705_00980; anthranilate synthase component II: AT705_00975. Alternatively: Chorismate + L-Glutamine <=> Anthranilate + Pyruvate + L-Glutamate (R00986, EC 4.1.3.27). Catalysed by anthranilate synthase component I: AT705_00980; anthranilate synthase component II: AT705_00975.
2. Anthranilate => N-(5-Phospho-D-ribosyl)anthranilate. N-(5-Phospho-D-ribosyl)anthranilate + Diphosphate <=> Anthranilate + 5-Phospho-alpha-D-ribose 1-diphosphate (R01073, EC 2.4.2.18). Catalysed by anthranilate phosphoribosyltransferase: AT705_00970.
3. N-(5-Phospho-D-ribosyl)anthranilate <=> 1-(2-Carboxyphenylamino)-1-deoxy-D-ribulose 5-phosphate (R03509, EC 5.3.1.24). Catalysed by phosphoribosylanthranilate isomerase: AT705_17300; indole-3-glycerol phosphate synthase / phosphoribosylanthranilate isomerase: AT705_00965.
4. 1-(2-Carboxyphenylamino)-1-deoxy-D-ribulose 5-phosphate => Indoleglycerol phosphate. 1-(2-Carboxyphenylamino)-1-deoxy-D-ribulose 5-phosphate <=> Indoleglycerol phosphate + CO2 + H2O (R03508, EC 4.1.1.48). Catalysed by indole-3-glycerol phosphate synthase / phosphoribosylanthranilate isomerase: AT705_00965.
5. Indoleglycerol phosphate => L-Tryptophan. L-Serine + Indoleglycerol phosphate <=> L-Tryptophan + D-Glyceraldehyde 3-phosphate + H2O (R02722, EC 4.2.1.20). Catalysed by tryptophan synthase alpha chain: AT705_00955; tryptophan synthase beta chain: AT705_00960.

## Glycolysis, core module involving three-carbon compounds (module M00002, complete in this genome)
1. Glycerone phosphate <=> D-Glyceraldehyde 3-phosphate. D-Glyceraldehyde 3-phosphate <=> Glycerone phosphate (R01015, EC 5.3.1.1). Catalysed by triosephosphate isomerase (TIM): AT705_00380.
2. D-Glyceraldehyde 3-phosphate <=> 3-Phospho-D-glyceroyl phosphate. D-Glyceraldehyde 3-phosphate + Orthophosphate + NAD+ <=> 3-Phospho-D-glyceroyl phosphate + NADH + H+ (R01061, EC 1.2.1.12). Catalysed by glyceraldehyde 3-phosphate dehydrogenase (phosphorylating): AT705_00875, gapA (AT705_01435).
3. 3-Phospho-D-glyceroyl phosphate <=> 3-Phospho-D-glycerate. ATP + 3-Phospho-D-glycerate <=> ADP + 3-Phospho-D-glyceroyl phosphate (R01512, EC 2.7.2.3). Catalysed by phosphoglycerate kinase: AT705_09405.
4. 3-Phospho-D-glycerate <=> 2-Phospho-D-glycerate. 2-Phospho-D-glycerate <=> 3-Phospho-D-glycerate (R01518, EC 5.4.2.12). Catalysed by 2,3-bisphosphoglycerate-independent phosphoglycerate mutase: AT705_09310.
5. 2-Phospho-D-glycerate <=> Phosphoenolpyruvate. 2-Phospho-D-glycerate <=> Phosphoenolpyruvate + H2O (R00658, EC 4.2.1.11). Catalysed by enolase 1/2/3: eno (AT705_16965).
6. Phosphoenolpyruvate => Pyruvate. ATP + Pyruvate <=> ADP + Phosphoenolpyruvate (R00200, EC 2.7.1.40). Catalysed by pyruvate kinase: AT705_03415.

## Ornithine biosynthesis, glutamate => ornithine (module M00028, complete in this genome)
1. L-Glutamate => N-Acetyl-L-glutamate. Acetyl-CoA + L-Glutamate <=> CoA + N-Acetyl-L-glutamate (R00259, EC 2.3.1.1). Catalysed by argininosuccinate lyase / amino-acid N-acetyltransferase: AT705_14460.
2. N-Acetyl-L-glutamate => N-Acetyl-L-glutamate 5-phosphate. ATP + N-Acetyl-L-glutamate <=> ADP + N-Acetyl-L-glutamate 5-phosphate (R02649, EC 2.7.2.8). Catalysed by acetylglutamate kinase: AT705_14445.
3. N-Acetyl-L-glutamate 5-phosphate => N-Acetyl-L-glutamate 5-semialdehyde. N-Acetyl-L-glutamate 5-semialdehyde + Orthophosphate + NADP+ <=> N-Acetyl-L-glutamate 5-phosphate + NADPH + H+ (R03443, EC 1.2.1.38). Catalysed by N-acetyl-gamma-glutamyl-phosphate reductase: AT705_14440.
4. N-Acetyl-L-glutamate 5-semialdehyde => N-Acetylornithine. N-Acetylornithine + 2-Oxoglutarate <=> N-Acetyl-L-glutamate 5-semialdehyde + L-Glutamate (R02283, EC 2.6.1.11). Catalysed by acetylornithine/N-succinyldiaminopimelate aminotransferase: AT705_13170, AT705_21720.
5. N-Acetylornithine => L-Ornithine. N-Acetylornithine + H2O <=> Acetate + L-Ornithine (R00669, EC 3.5.1.16). Catalysed by acetylornithine deacetylase: AT705_14435.

## Pentose phosphate pathway, non-oxidative phase, fructose-6P => ribose-5P (module M00007, complete in this genome)
1. D-Fructose 6-phosphate + D-Glyceraldehyde 3-phosphate <=> D-Erythrose 4-phosphate + D-Xylulose 5-phosphate (R01067, EC 2.2.1.1). Catalysed by transketolase: AT705_06805, AT705_18645, AT705_18650.
2. D-Erythrose 4-phosphate + D-Fructose 6-phosphate <=> Sedoheptulose 7-phosphate + D-Glyceraldehyde 3-phosphate. Sedoheptulose 7-phosphate + D-Glyceraldehyde 3-phosphate <=> D-Erythrose 4-phosphate + D-Fructose 6-phosphate (R08575, EC 2.2.1.2). Catalysed by transaldolase: AT705_16025.
3. Sedoheptulose 7-phosphate + D-Glyceraldehyde 3-phosphate <=> D-Ribose 5-phosphate + D-Xylulose 5-phosphate (R01641, EC 2.2.1.1). Catalysed by transketolase: AT705_06805, AT705_18645, AT705_18650.
4. D-Xylulose 5-phosphate <=> D-Ribulose 5-phosphate. D-Ribulose 5-phosphate <=> D-Xylulose 5-phosphate (R01529, EC 5.1.3.1). Catalysed by ribulose-phosphate 3-epimerase: AT705_13095.
5. D-Ribulose 5-phosphate <=> D-Ribose 5-phosphate. D-Ribose 5-phosphate <=> D-Ribulose 5-phosphate (R01056, EC 5.3.1.6). Catalysed by ribose 5-phosphate isomerase A: AT705_15815.

## Citrate cycle, first carbon oxidation, oxaloacetate => 2-oxoglutarate (module M00010, complete in this genome)
1. Oxaloacetate + Acetyl-CoA => Citrate. Citrate + CoA <=> Acetyl-CoA + H2O + Oxaloacetate (R00351, EC 2.3.3.1, 2.3.3.5). Catalysed by citrate synthase: gltA (AT705_04195); 2-methylcitrate synthase: AT705_24190.
2. Citrate => Isocitrate. Citrate <=> cis-Aconitate + H2O (R01325, EC 4.2.1.3). Catalysed by aconitate hydratase 2 / 2-methylisocitrate dehydratase: AT705_03685. Then: Isocitrate <=> cis-Aconitate + H2O (R01900, EC 4.2.1.3). Catalysed by aconitate hydratase 2 / 2-methylisocitrate dehydratase: AT705_03685. Alternatively: Citrate <=> Isocitrate (R01324, EC 4.2.1.3). Catalysed by aconitate hydratase 2 / 2-methylisocitrate dehydratase: AT705_03685.
3. Isocitrate => 2-Oxoglutarate. Isocitrate + NADP+ <=> Oxalosuccinate + NADPH + H+ (R01899, EC 1.1.1.42). Catalysed by isocitrate dehydrogenase: AT705_01315. Then: Oxalosuccinate <=> 2-Oxoglutarate + CO2 (R00268, EC 1.1.1.42). Catalysed by isocitrate dehydrogenase: AT705_01315. Alternatively: Isocitrate + NADP+ <=> 2-Oxoglutarate + CO2 + NADPH + H+ (R00267, EC 1.1.1.42). Catalysed by isocitrate dehydrogenase: AT705_01315. Alternatively: Isocitrate + NAD+ <=> 2-Oxoglutarate + CO2 + NADH + H+ (R00709, EC 1.1.1.41). Catalysed by isocitrate dehydrogenase (NAD+): AT705_21840.

## Serine biosynthesis, glycerate-3P => serine (module M00020, complete in this genome)
1. 3-Phospho-D-glycerate <=> 3-Phosphonooxypyruvate. 3-Phospho-D-glycerate + NAD+ <=> 3-Phosphonooxypyruvate + NADH + H+ (R01513, EC 1.1.1.95). Catalysed by D-3-phosphoglycerate dehydrogenase / 2-oxoglutarate reductase: AT705_15810.
2. 3-Phosphonooxypyruvate <=> O-Phospho-L-serine. O-Phospho-L-serine + 2-Oxoglutarate <=> 3-Phosphonooxypyruvate + L-Glutamate (R04173, EC 2.6.1.52). Catalysed by phosphoserine aminotransferase: AT705_03340.
3. O-Phospho-L-serine => L-Serine. O-Phospho-L-serine + H2O <=> L-Serine + Orthophosphate (R00582, EC 3.1.3.3). Catalysed by phosphoserine phosphatase: AT705_08560.

## Proline biosynthesis, glutamate => proline (module M00015, complete in this genome)
1. L-Glutamate => L-Glutamyl 5-phosphate. ATP + L-Glutamate <=> ADP + L-Glutamyl 5-phosphate (R00239, EC 2.7.2.11). Catalysed by glutamate 5-kinase: AT705_14985.
2. L-Glutamyl 5-phosphate => L-Glutamate 5-semialdehyde. L-Glutamate 5-semialdehyde + Orthophosphate + NADP+ <=> L-Glutamyl 5-phosphate + NADPH + H+ (R03313, EC 1.2.1.41). Catalysed by glutamate-5-semialdehyde dehydrogenase: AT705_08735.
3. L-Glutamate 5-semialdehyde => (S)-1-Pyrroline-5-carboxylate. L-Glutamate 5-semialdehyde <=> (S)-1-Pyrroline-5-carboxylate + H2O (R03314). Non-enzymatic.
4. (S)-1-Pyrroline-5-carboxylate => L-Proline. L-Proline + NADP+ <=> (S)-1-Pyrroline-5-carboxylate + NADPH + H+ (R01251, EC 1.5.1.2). Catalysed by pyrroline-5-carboxylate reductase: AT705_15410.

## Arginine biosynthesis, ornithine => arginine (module M00844, complete in this genome)
1. Carbamoyl phosphate + L-Ornithine => L-Citrulline. Carbamoyl phosphate + L-Ornithine <=> Orthophosphate + L-Citrulline (R01398, EC 2.1.3.3). Catalysed by ornithine carbamoyltransferase: AT705_14450.
2. L-Citrulline + L-Aspartate => N-(L-Arginino)succinate. ATP + L-Citrulline + L-Aspartate <=> AMP + Diphosphate + N-(L-Arginino)succinate (R01954, EC 6.3.4.5). Catalysed by argininosuccinate synthase: AT705_14455.
3. N-(L-Arginino)succinate => L-Arginine + Fumarate. N-(L-Arginino)succinate <=> Fumarate + L-Arginine (R01086, EC 4.3.2.1). Catalysed by argininosuccinate lyase / amino-acid N-acetyltransferase: AT705_14460.

## Cysteine biosynthesis, serine => cysteine (module M00021, complete in this genome)
1. L-Serine => O-Acetyl-L-serine. L-Serine + Acetyl-CoA <=> O-Acetyl-L-serine + CoA (R00586, EC 2.3.1.30). Catalysed by serine O-acetyltransferase: cysE (AT705_09275).
2. O-Acetyl-L-serine + Hydrogen sulfide => L-Cysteine. O-Acetyl-L-serine + Hydrogen sulfide <=> L-Cysteine + Acetate (R00897, EC 2.5.1.47). Catalysed by cysteine synthase: AT705_00440.

## Phenylalanine biosynthesis, chorismate => phenylpyruvate => phenylalanine (module M00024, partly present)
1. Chorismate <=> Prephenate (R01715, EC 5.4.99.5). Catalysed by chorismate mutase / prephenate dehydratase: AT705_06205; chorismate mutase / prephenate dehydrogenase: tyrA (AT705_06210).
2. Prephenate => Phenylpyruvate. Prephenate <=> Phenylpyruvate + H2O + CO2 (R01373, EC 4.2.1.51). Catalysed by chorismate mutase / prephenate dehydratase: AT705_06205.
3. Phenylpyruvate => L-Phenylalanine. L-Phenylalanine + 2-Oxoglutarate <=> Phenylpyruvate + L-Glutamate (R00694, EC 2.6.1.1, 2.6.1.9). Catalysed by aspartate aminotransferase: AT705_06175; histidinol-phosphate aminotransferase: AT705_21910.

## Tyrosine biosynthesis, chorismate => HPP => tyrosine (module M00025, partly present)
1. Chorismate => Prephenate. Reaction R01715 (AT705_06205, tyrA), as in step 1 of module M00024.
2. Prephenate => 3-(4-Hydroxyphenyl)pyruvate. Prephenate + NAD+ <=> 3-(4-Hydroxyphenyl)pyruvate + CO2 + NADH + H+ (R01728, EC 1.3.1.12). Catalysed by chorismate mutase / prephenate dehydrogenase: tyrA.
3. 3-(4-Hydroxyphenyl)pyruvate => L-Tyrosine. L-Tyrosine + 2-Oxoglutarate <=> 3-(4-Hydroxyphenyl)pyruvate + L-Glutamate (R00734, EC 2.6.1.1, 2.6.1.9). Catalysed by aspartate aminotransferase: AT705_06175; histidinol-phosphate aminotransferase: AT705_21910.

## Isoleucine biosynthesis, pyruvate => 2-oxobutanoate (module M00535, partly present)
1. Pyruvate => (R)-2-Methylmalate. Reaction R07399. No gene is listed for this step.
2. (R)-2-Methylmalate => 2-Methylmaleate. (R)-2-Methylmalate <=> 2-Methylmaleate + H2O (R03896, EC 4.2.1.35). Catalysed by 3-isopropylmalate/(R)-2-methylmalate dehydratase large subunit: AT705_10950; 3-isopropylmalate/(R)-2-methylmalate dehydratase small subunit: AT705_10945.
3. 2-Methylmaleate => D-erythro-3-Methylmalate. 2-Methylmaleate + H2O <=> D-erythro-3-Methylmalate (R03898, EC 4.2.1.35). Catalysed by 3-isopropylmalate/(R)-2-methylmalate dehydratase large subunit: AT705_10950; 3-isopropylmalate/(R)-2-methylmalate dehydratase small subunit: AT705_10945.
4. D-erythro-3-Methylmalate => 2-Oxobutanoate. 2-Oxobutanoate + CO2 + NADH + H+ <=> D-erythro-3-Methylmalate + NAD+ (R00994, EC 1.1.1.85). Catalysed by 3-isopropylmalate dehydrogenase: AT705_10955.

## Formaldehyde assimilation, ribulose monophosphate pathway (module M00345, partly present)
1. D-Ribulose 5-phosphate + Formaldehyde <=> D-arabino-Hex-3-ulose 6-phosphate. Reaction R05338. No gene is listed for this step.
2. D-arabino-Hex-3-ulose 6-phosphate <=> D-Fructose 6-phosphate. Reaction R05339. No gene is listed for this step.
3. D-Fructose 6-phosphate <=> D-Fructose 1,6-bisphosphate. ATP + D-Fructose 6-phosphate <=> ADP + D-Fructose 1,6-bisphosphate (R00756, EC 2.7.1.11). Catalysed by 6-phosphofructokinase 1: AT705_06720.
4. D-Fructose 1,6-bisphosphate <=> D-Glyceraldehyde 3-phosphate. D-Fructose 1,6-bisphosphate <=> Glycerone phosphate + D-Glyceraldehyde 3-phosphate (R01068, EC 4.1.2.13). Catalysed by fructose-bisphosphate aldolase, class II: AT705_09400.

## Further reactions
* N-Acetyl-L-citrulline => L-Citrulline. N-Acetyl-L-citrulline + H2O <=> Acetate + L-Citrulline (R09107, EC 3.5.1.16). Catalysed by acetylornithine deacetylase: AT705_14435.
* L-Threonine => 2-Oxobutanoate. L-Threonine <=> 2-Oxobutanoate + Ammonia (R00996, EC 4.3.1.19). Catalysed by threonine dehydratase: AT705_10545.
* L-Methionine => S-Adenosyl-L-methionine. Orthophosphate + Diphosphate + S-Adenosyl-L-methionine <=> ATP + L-Methionine + H2O (R00177, EC 2.5.1.6). Catalysed by S-adenosylmethionine synthetase: AT705_06810, AT705_12560.
* S-Adenosyl-L-homocysteine => S-Ribosyl-L-homocysteine. S-Adenosyl-L-homocysteine + H2O <=> S-Ribosyl-L-homocysteine + Adenine (R00194, EC 3.2.2.9). Catalysed by adenosylhomocysteine nucleosidase: AT705_09660.
* O-Phospho-L-homoserine => L-Threonine. O-Phospho-L-homoserine + H2O <=> L-Threonine + Orthophosphate (R01466, EC 4.2.3.1). Catalysed by threonine synthase: AT705_07410.
* L-Arogenate => L-Phenylalanine. L-Arogenate <=> L-Phenylalanine + H2O + CO2 (R00691, EC 4.2.1.51). Catalysed by chorismate mutase / prephenate dehydratase: AT705_06205.
* D-Ribose 5-phosphate => 5-Phospho-alpha-D-ribose 1-diphosphate. ATP + D-Ribose 5-phosphate <=> AMP + 5-Phospho-alpha-D-ribose 1-diphosphate (R01049, EC 2.7.6.1). Catalysed by ribose-phosphate pyrophosphokinase: AT705_16310.
* 3-Methyl-2-oxobutanoic acid => alpha-Isopropylmalate. alpha-Isopropylmalate + CoA <=> Acetyl-CoA + 3-Methyl-2-oxobutanoic acid + H2O (R01213, EC 2.3.3.13). Catalysed by 2-isopropylmalate synthase: AT705_10960.
* alpha-Isopropylmalate => (2R,3S)-3-Isopropylmalate. (2R,3S)-3-Isopropylmalate <=> alpha-Isopropylmalate (R10170, EC 4.2.1.33). Catalysed by 3-isopropylmalate/(R)-2-methylmalate dehydratase large subunit: AT705_10950; 3-isopropylmalate/(R)-2-methylmalate dehydratase small subunit: AT705_10945.
* (2R,3S)-3-Isopropylmalate => 4-Methyl-2-oxopentanoate. (2R,3S)-3-Isopropylmalate + NAD+ <=> 4-Methyl-2-oxopentanoate + CO2 + NADH + H+ (R10052, EC 1.1.1.85). Catalysed by 3-isopropylmalate dehydrogenase: AT705_10955.
* L-Aspartate <=> Oxaloacetate. L-Aspartate + 2-Oxoglutarate <=> Oxaloacetate + L-Glutamate (R00355, EC 2.6.1.1). Catalysed by aspartate aminotransferase: AT705_06175.
* L-Aspartate => L-Asparagine. ATP + L-Aspartate + L-Glutamine + H2O <=> AMP + Diphosphate + L-Asparagine + L-Glutamate (R00578, EC 6.3.5.4). Catalysed by asparagine synthase (glutamine-hydrolysing): asnB (AT705_01360).
* L-Glutamate => L-Glutamine. ATP + L-Glutamate + Ammonia <=> ADP + Orthophosphate + L-Glutamine (R00253, EC 6.3.1.2). Catalysed by glutamine synthetase: glnA (AT705_12810).
* L-Glutamine => L-Glutamate. 2 L-Glutamate + NADP+ <=> L-Glutamine + 2-Oxoglutarate + NADPH + H+ (R00114, EC 1.4.1.13). Catalysed by glutamate synthase (NADPH) large chain: gltB (AT705_05795); glutamate synthase (NADPH) small chain: AT705_05790.
* L-Threonine <=> Glycine. L-Threonine <=> Glycine + Acetaldehyde (R00751, EC 4.1.2.48). Catalysed by threonine aldolase: AT705_21185.
* Glycine <=> L-Serine. 5,10-Methylenetetrahydrofolate + Glycine + H2O <=> Tetrahydrofolate + L-Serine (R00945, EC 2.1.2.1). Catalysed by glycine hydroxymethyltransferase: glyA (AT705_07405).
* L-Serine => Pyruvate. L-Serine <=> Pyruvate + Ammonia (R00220, EC 4.3.1.17, 4.3.1.19). Catalysed by L-serine dehydratase: AT705_04915; threonine dehydratase: AT705_10545.
* 2-Oxoglutarate <=> L-Glutamate. L-Alanine + 2-Oxoglutarate <=> Pyruvate + L-Glutamate (R00258, EC 2.6.1.2). Catalysed by alanine-synthesizing transaminase: AT705_04540.
* (S)-1-Pyrroline-5-carboxylate => L-Proline. L-Proline + NAD+ <=> (S)-1-Pyrroline-5-carboxylate + NADH + H+ (R01248, EC 1.5.1.2). Catalysed by pyrroline-5-carboxylate reductase: AT705_15410.
* O-Phospho-L-serine => L-Cysteine. O-Phospho-L-serine + Hydrogen sulfide <=> L-Cysteine + Orthophosphate (R07274, EC 2.5.1.47). Catalysed by cysteine synthase: AT705_00440.
* L-Phenylalanine => L-Tyrosine. Tetrahydrobiopterin + L-Phenylalanine + Oxygen <=> Dihydrobiopterin + L-Tyrosine + H2O (R01795, EC 1.14.16.1). Catalysed by phenylalanine-4-hydroxylase: phhA (AT705_16930).
* L-Histidinol => L-Histidine. L-Histidinol + 2 NAD+ + H2O <=> L-Histidine + 2 NADH + 2 H+ (R01158, EC 1.1.1.23). Catalysed by histidinol dehydrogenase: hisD.
* L-Leucine <=> 4-Methyl-2-oxopentanoate. L-Leucine + 2-Oxoglutarate <=> 4-Methyl-2-oxopentanoate + L-Glutamate (R01090, EC 2.6.1.42). Catalysed by branched-chain amino acid aminotransferase: AT705_10555.

## Modules complete in this genome
* Valine/isoleucine biosynthesis, pyruvate => valine / 2-oxobutanoate => isoleucine (M00019)
* Serine biosynthesis, glycerate-3P => serine (M00020)
* Cysteine biosynthesis, serine => cysteine (M00021)
* Shikimate pathway, phosphoenolpyruvate + erythrose-4P => chorismate (M00022)
* Tryptophan biosynthesis, chorismate => tryptophan (M00023)
* Histidine biosynthesis, PRPP => histidine (M00026)
* Ornithine biosynthesis, glutamate => ornithine (M00028)
* Citrate cycle, first carbon oxidation, oxaloacetate => 2-oxoglutarate (M00010)
* Glycolysis, core module involving three-carbon compounds (M00002)
* PRPP biosynthesis, ribose-5P => PRPP (M00005)
* Pentose phosphate pathway, non-oxidative phase, fructose-6P => ribose-5P (M00007)
* Proline biosynthesis, glutamate => proline (M00015)
* Lysine biosynthesis, succinyl-DAP pathway, aspartate => lysine (M00016)
* Methionine biosynthesis, aspartate => homoserine => methionine (M00017)
* Threonine biosynthesis, aspartate => homoserine => threonine (M00018)
* Isoleucine biosynthesis, threonine => 2-oxobutanoate => isoleucine (M00570)
* Leucine biosynthesis, 2-oxoisovalerate => 2-oxoisocaproate (M00432)
* Arginine biosynthesis, ornithine => arginine (M00844)
